Organism: Rattus norvegicus
Category: Metabolic

Reactions
1. NADH + Dihydroxyacetone phosphate + Hydrogen Ion => NAD + Glycerol 3-phosphate; catalyst: Glycerol-3-phosphate dehydrogenase [NAD(+)], cytoplasmic (Gpd1l)
2. alpha-Linolenoyl-CoA + Glycerol 3-phosphate => Coenzyme A + LPA(18:3(9Z,12Z,15Z)/0:0); catalyst: Glycerol-3-phosphate acyltransferase 2, mitochondrial (Gpat2)
3. Transport: LPA(18:3(9Z,12Z,15Z)/0:0) [Mitochondrial Outer Membrane] => LPA(18:3(9Z,12Z,15Z)/0:0) [Endoplasmic Reticulum Membrane]
4. Eicosanoyl-CoA + LPA(18:3(9Z,12Z,15Z)/0:0) => Coenzyme A + PA(18:3(9Z,12Z,15Z)/20:0); catalyst: 1-acylglycerol-3-phosphate O-acyltransferase 1
5. Water + PA(18:3(9Z,12Z,15Z)/20:0) => DG(18:3(9Z,12Z,15Z)/20:0/0:0) + Phosphate; catalyst: Lipin 2
6. DG(18:3(9Z,12Z,15Z)/20:0/0:0) + Dihomo-gamma-Linolenoyl-CoA => Coenzyme A + TG(18:3(9Z,12Z,15Z)/20:0/20:3(8Z,11Z,14Z)); catalyst: Diacylglycerol O-acyltransferase (Dgat1)

Linked pathways
Glycolysis via Dihydroxyacetone phosphate

Proteins
Glycerol-3-phosphate dehydrogenase [NAD(+)] (Gpd1l, D3ZAP9); Glycerol-3-phosphate acyltransferase 2, mitochondrial (Gpat2, D3ZI76); 1-acylglycerol-3-phosphate O-acyltransferase 1; Lipin 2; Diacylglycerol O-acyltransferase 1 (Dgat1, Q9ERM3)

Metabolites
Coenzyme A; DG(18:3(9Z,12Z,15Z)/20:0/0:0); Dihomo-gamma-Linolenoyl-CoA; Dihydroxyacetone phosphate; Eicosanoyl-CoA; Glycerol 3-phosphate; Hydrogen Ion; LPA(18:3(9Z,12Z,15Z)/0:0); NAD; NADH; PA(18:3(9Z,12Z,15Z)/20:0); Phosphate; TG(18:3(9Z,12Z,15Z)/20:0/20:3(8Z,11Z,14Z)); Water; alpha-Linolenoyl-CoA

Summary
A triglyceride (TG, triacylglycerol, TAG, or triacylglyceride) is an ester derived from glycerol and three fatty acids. Triglycerides are the main constituents of body fat in humans and other animals, as well as vegetable fat. They are also present in the blood to enable the bidirectional transference of adipose fat and blood glucose from the liver, and are a major component of human skin oils (Wikipedia). De novo biosynthesis of triglycerides is also known as the phosphatidic acid pathway, and it is mainly associated with the liver and adipose tissue. All membrane-localized enzymes are coloured dark green in the image. First, dihydroxyacetone phosphate (or glycerone phosphate) from glycolysis is used by the cytosolic enzyme glycerol-3-phosphate dehydrogenase [NAD(+)] to synthesize sn-glycerol 3-phosphate. Second, the mitochondrial outer membrane enzyme glycerol-3-phosphate acyltransferase esterifies an acyl-group to the sn-1 position of sn-glycerol 3-phosphate to form 1-acyl-sn-glycerol 3-phosphate (lysophosphatidic acid or LPA). The next three steps are localized to the endoplasmic reticulum membrane. The enzyme 1-acyl-sn-glycerol-3-phosphate acyltransferase converts LPA into phosphatidic acid (1,2-diacyl-sn-glycerol 3-phosphate) by esterifying an acyl-group to the sn-2 position of the glycerol backbone. Next, magnesium-dependent phosphatidate phosphatase catalyzes the conversion of phosphatidic acid into diacylglycerol. Last, the enzyme diacylglycerol O-acyltransferase synthesizes triacylglycerol from diacylglycerol and a fatty acyl-CoA.

Pathway: De Novo Triacylglycerol Biosynthesis TG(18:3(9Z,12Z,15Z)/20:0/20:3(8Z,11Z,14Z)) (SMP0091136, PW092156)